# Galactose metabolism - Hydrogenophaga sp. SL48
KEGG pathway hyx00052
Organism: Hydrogenophaga sp. SL48 (Prokaryotes > Bacteria > Betaproteobacteria > Hydrogenophaga)
Genes are placed on KEGG's reference pathway by orthology. The organism may not use every step.
Only part of this genome's gene assignments is listed here.
Class: Metabolism > Carbohydrate metabolism

Reactions
* UDP-alpha-D-galactose <=> UDP-glucose. UDP-glucose <=> UDP-alpha-D-galactose (R00291, EC 5.1.3.2). Catalysed by UDP-glucose 4-epimerase: galE (IM738_08970), galE (IM738_20160).
* D-Galactonate => 2-Dehydro-3-deoxy-D-galactonate. D-Galactonate <=> 2-Dehydro-3-deoxy-D-galactonate + H2O (R03033, EC 4.2.1.6). Catalysed by galactonate dehydratase: dgoD (IM738_19450).
